Path2Models BMID000000140897: Sesquiterpenoid and triterpenoid biosynthesis
Organism: Staphylococcus aureus subsp. aureus USA300_FPR3757
1 reaction and 1 gene.
The model assigns no subsystems; reactions are grouped by the KEGG pathway of their KEGG reaction, so a group may be only a fragment of its pathway. Arrows are two-way because the pipeline did not curate directions.

reaction | equation | compartment | EC | gene rule | PMID
MNXR59177_i: farnesyl-diphosphate:farnesyl-diphosphate farnesyltransferase | 2 Farnesyl diphosphate <=> diphosphate(3-) + presqualene diphosphate | intracellular | 2.5.1.-, 2.5.1.103, 2.5.1.21, 2.5.1.96 | SAUSA300_2499 | -